# Porphyrin metabolism - Escherichia coli O9 HS (commensal)
KEGG pathway ecx00860
Organism: Escherichia coli O9 HS (commensal) (Prokaryotes > Bacteria > Enterobacteria > Escherichia)
The steps and any description are KEGG's general ones. This genome's genes are matched to them by orthology.
Class: Metabolism > Metabolism of cofactors and vitamins

[Heme biosynthesis, plants and bacteria, glutamate => heme (module M00121, complete in this genome)]
1) L-Glutamate => L-Glutamyl-tRNA(Glu). tRNA(Glu) + L-Glutamate + ATP <=> L-Glutamyl-tRNA(Glu) + Diphosphate + AMP (R05578, EC 6.1.1.17). Catalysed by glutamyl-tRNA synthetase: gltX (EcHS_A2537).
2) L-Glutamyl-tRNA(Glu) => (S)-4-Amino-5-oxopentanoate. L-Glutamyl-tRNA(Glu) + NADPH + H+ <=> (S)-4-Amino-5-oxopentanoate + tRNA(Glu) + NADP+ (R04109, EC 1.2.1.70). Catalysed by glutamyl-tRNA reductase: hemA (EcHS_A1315).
3) (S)-4-Amino-5-oxopentanoate => 5-Aminolevulinate. 5-Aminolevulinate <=> (S)-4-Amino-5-oxopentanoate (R02272, EC 5.4.3.8). Catalysed by glutamate-1-semialdehyde 2,1-aminomutase: hemL (EcHS_A0158).
4) 5-Aminolevulinate => Porphobilinogen. 2 5-Aminolevulinate <=> Porphobilinogen + 2 H2O (R00036, EC 4.2.1.24). Catalysed by porphobilinogen synthase: hemB (EcHS_A0433).
5) Porphobilinogen => Hydroxymethylbilane. 4 Porphobilinogen + H2O <=> Hydroxymethylbilane + 4 Ammonia (R00084, EC 2.5.1.61). Catalysed by hydroxymethylbilane synthase: hemC (EcHS_A4025).
6) Hydroxymethylbilane => Uroporphyrinogen III. Hydroxymethylbilane <=> Uroporphyrinogen III + H2O (R03165, EC 4.2.1.75). Catalysed by uroporphyrinogen-III synthase: hemD (EcHS_A4024).
7) Uroporphyrinogen III => Coproporphyrinogen III. Uroporphyrinogen III <=> Coproporphyrinogen III + 4 CO2 (R03197, EC 4.1.1.37). Catalysed by uroporphyrinogen decarboxylase: hemE (EcHS_A4231).
8) Coproporphyrinogen III => Protoporphyrinogen IX. Coproporphyrinogen III + Oxygen <=> Protoporphyrinogen IX + 2 CO2 + 2 H2O (R03220, EC 1.3.3.3). Catalysed by coproporphyrinogen III oxidase: hemF (EcHS_A2573). Alternatively: Coproporphyrinogen III + 2 S-Adenosyl-L-methionine <=> Protoporphyrinogen IX + 2 CO2 + 2 L-Methionine + 2 5'-Deoxyadenosine (R06895, EC 1.3.98.3). Catalysed by oxygen-independent coproporphyrinogen III oxidase: hemN (EcHS_A4092).
9) Protoporphyrinogen IX => Protoporphyrin. Protoporphyrinogen IX + 3 Quinone <=> Protoporphyrin + 3 Hydroquinone (R09489, EC 1.3.5.3). Catalysed by menaquinone-dependent protoporphyrinogen oxidase: hemG (EcHS_A4073).
10) Protoporphyrin => Heme. Protoporphyrin + Fe2+ <=> Heme + 2 H+ (R00310, EC 4.98.1.1). Catalysed by protoporphyrin/coproporphyrin ferrochelatase: hemH (EcHS_A0552).

[Siroheme biosynthesis, glutamyl-tRNA => siroheme (module M00846, complete in this genome)]
1) L-Glutamyl-tRNA(Glu) => (S)-4-Amino-5-oxopentanoate. Reaction R04109 (hemA), as in step 2 of module M00121.
2) (S)-4-Amino-5-oxopentanoate => 5-Aminolevulinate. Reaction R02272 (hemL), as in step 3 of module M00121.
3) 5-Aminolevulinate => Porphobilinogen. Reaction R00036 (hemB), as in step 4 of module M00121.
4) Porphobilinogen => Hydroxymethylbilane. Reaction R00084 (hemC), as in step 5 of module M00121.
5) Hydroxymethylbilane => Uroporphyrinogen III. Reaction R03165 (hemD), as in step 6 of module M00121.
6) Uroporphyrinogen III => Precorrin 2. 2 S-Adenosyl-L-methionine + Uroporphyrinogen III <=> 2 S-Adenosyl-L-homocysteine + Precorrin 2 (R03194, EC 2.1.1.107). Catalysed by uroporphyrin-III C-methyltransferase / precorrin-2 dehydrogenase / sirohydrochlorin ferrochelatase: cysG (EcHS_A3564); uroporphyrin-III C-methyltransferase: EcHS_A4023.
7) Precorrin 2 => Sirohydrochlorin. Precorrin 2 + NAD+ <=> Sirohydrochlorin + NADH + H+ (R03947, EC 1.3.1.76). Catalysed by uroporphyrin-III C-methyltransferase / precorrin-2 dehydrogenase / sirohydrochlorin ferrochelatase: cysG.
8) Sirohydrochlorin => Siroheme. Siroheme + 2 H+ <=> Fe2+ + Sirohydrochlorin (R02864, EC 4.99.1.4). Catalysed by uroporphyrin-III C-methyltransferase / precorrin-2 dehydrogenase / sirohydrochlorin ferrochelatase: cysG.

[Cobalamin biosynthesis, cobyrinate a,c-diamide => cobalamin (module M00122, partly present)]
1) Cob(II)yrinate a,c diamide => Adenosyl cobyrinate a,c diamide. 2 ATP + 2 Cob(II)yrinate a,c diamide + [Reduced NADPH---hemoprotein reductase] <=> 2 Triphosphate + 2 Adenosyl cobyrinate a,c diamide + [Oxidized NADPH---hemoprotein reductase] (R12184, EC 2.5.1.17). Catalysed by cob(I)alamin adenosyltransferase: btuR (EcHS_A1379).
2) Adenosyl cobyrinate a,c diamide => Adenosyl cobyrinate hexaamide. Reaction R05225. No gene is listed for this step.
3) Adenosyl cobyrinate hexaamide => Adenosyl cobinamide. Reaction R07302. No gene is listed for this step.
4) Adenosyl cobinamide => Adenosyl cobinamide phosphate. Adenosyl cobinamide + ATP <=> Adenosyl cobinamide phosphate + ADP (R05221, EC 2.7.1.156). Catalysed by adenosylcobinamide kinase / adenosylcobinamide-phosphate guanylyltransferase: cobU (EcHS_A2116). Alternatively: Adenosyl cobinamide + GTP <=> Adenosyl cobinamide phosphate + GDP (R06558, EC 2.7.1.156). Catalysed by adenosylcobinamide kinase / adenosylcobinamide-phosphate guanylyltransferase: cobU.
5) Adenosyl cobinamide phosphate => Adenosine-GDP-cobinamide. Adenosyl cobinamide phosphate + GTP <=> Adenosine-GDP-cobinamide + Diphosphate (R05222, EC 2.7.7.62). Catalysed by adenosylcobinamide kinase / adenosylcobinamide-phosphate guanylyltransferase: cobU.
6) New starting compound: Dimethylbenzimidazole => N1-(5-Phospho-alpha-D-ribosyl)-5,6-dimethylbenzimidazole. Nicotinate D-ribonucleotide + Dimethylbenzimidazole <=> Nicotinate + N1-(5-Phospho-alpha-D-ribosyl)-5,6-dimethylbenzimidazole + H+ (R04148, EC 2.4.2.21). Catalysed by nicotinate-nucleotide--dimethylbenzimidazole phosphoribosyltransferase: cobT (EcHS_A2114).
7) N1-(5-Phospho-alpha-D-ribosyl)-5,6-dimethylbenzimidazole => alpha-Ribazole. N1-(5-Phospho-alpha-D-ribosyl)-5,6-dimethylbenzimidazole + H2O <=> alpha-Ribazole + Orthophosphate (R04594, EC 3.1.3.73). Catalysed by alpha-ribazole phosphatase: cobC (EcHS_A0690).
8) Adenosine-GDP-cobinamide + alpha-Ribazole => Cobamide coenzyme. Cobamide coenzyme + GMP <=> Adenosine-GDP-cobinamide + alpha-Ribazole (R05223, EC 2.7.8.26). Catalysed by adenosylcobinamide-GDP ribazoletransferase: cobS (EcHS_A2115).

[Further reactions]
  Coproporphyrin III => Fe-coproporphyrin III. Fe-coproporphyrin III + 2 H+ <=> Coproporphyrin III + Fe2+ (R11329, EC 4.99.1.9). Catalysed by protoporphyrin/coproporphyrin ferrochelatase: hemH.
  Cob(I)yrinate a,c diamide => Adenosyl cobyrinate a,c diamide. Cob(I)yrinate a,c diamide + ATP <=> Adenosyl cobyrinate a,c diamide + Triphosphate (R05220, EC 2.5.1.17). Catalysed by cob(I)alamin adenosyltransferase: btuR.
  Uroporphyrinogen I => Coproporphyrinogen I. Uroporphyrinogen I <=> Coproporphyrinogen I + 4 CO2 (R04972, EC 4.1.1.37). Catalysed by uroporphyrinogen decarboxylase: hemE.
  Fe2+ => Fe3+. Oxygen + 4 Fe2+ + 4 H+ <=> 4 Fe3+ + 2 H2O (R00078, EC 1.16.3.1). Catalysed by bacterioferritin: bfr (EcHS_A3530).
  Bilirubin beta-diglucuronide => D-Urobilinogen. Bilirubin beta-diglucuronide + 2 H2O + 3 Reduced acceptor <=> D-Urobilinogen + 2 D-Glucuronate + 3 Acceptor (R04979, EC 3.2.1.31). Catalysed by beta-glucuronidase: uidA (EcHS_A1692).
  Heme => Heme O. Heme + H2O + trans,trans-Farnesyl diphosphate <=> Heme O + Diphosphate (R07411, EC 2.5.1.141). Catalysed by heme o synthase: cyoE (EcHS_A0503).
  Cob(I)alamin => Cobamide coenzyme. ATP + Cob(I)alamin <=> Triphosphate + Cobamide coenzyme (R01492, EC 2.5.1.154, 2.5.1.17). Catalysed by ethanolamine utilization cobalamin adenosyltransferase: eutT (EcHS_A2588); cob(I)alamin adenosyltransferase: btuR.
  Cobinamide => Adenosyl cobinamide. ATP + Cobinamide <=> Triphosphate + Adenosyl cobinamide (R07268, EC 2.5.1.17). Catalysed by cob(I)alamin adenosyltransferase: btuR.

[Modules complete in this genome]
  Heme biosynthesis, plants and bacteria, glutamate => heme (M00121)
  Siroheme biosynthesis, glutamyl-tRNA => siroheme (M00846)
